Pathway: Biosynthesis of nucleotide sugars - Streptococcus pyogenes MGAS6180 (serotype M28)
KEGG pathway spb01250
Organism: Streptococcus pyogenes MGAS6180 (serotype M28) (Prokaryotes > Bacteria > Bacilli > Streptococcus)
Genes are placed on KEGG's reference pathway by orthology. The organism may not use every step.
Class: Pathway map

UDP-MurNAc biosynthesis, Fru-6P => UDP-MurNAc (module M00995, complete in this genome):
(1) D-Fructose 6-phosphate => D-Glucosamine 6-phosphate. L-Glutamine + D-Fructose 6-phosphate <=> L-Glutamate + D-Glucosamine 6-phosphate (R00768, EC 2.6.1.16). Catalysed by glutamine---fructose-6-phosphate transaminase (isomerizing): glmS (M28_Spy0958).
(2) D-Glucosamine 6-phosphate => alpha-D-Glucosamine 1-phosphate. alpha-D-Glucosamine 1-phosphate <=> D-Glucosamine 6-phosphate (R02060, EC 5.4.2.10). Catalysed by phosphoglucosamine mutase: femD (M28_Spy0742).
(3) alpha-D-Glucosamine 1-phosphate => N-Acetyl-alpha-D-glucosamine 1-phosphate. Acetyl-CoA + alpha-D-Glucosamine 1-phosphate <=> CoA + N-Acetyl-alpha-D-glucosamine 1-phosphate (R05332, EC 2.3.1.157). Catalysed by bifunctional UDP-N-acetylglucosamine pyrophosphorylase / glucosamine-1-phosphate N-acetyltransferase: gcaD (M28_Spy0351).
(4) N-Acetyl-alpha-D-glucosamine 1-phosphate => UDP-N-acetyl-alpha-D-glucosamine. UTP + N-Acetyl-alpha-D-glucosamine 1-phosphate <=> Diphosphate + UDP-N-acetyl-alpha-D-glucosamine (R00416, EC 2.7.7.23). Catalysed by bifunctional UDP-N-acetylglucosamine pyrophosphorylase / glucosamine-1-phosphate N-acetyltransferase: gcaD.
(5) UDP-N-acetyl-alpha-D-glucosamine => UDP-N-acetyl-3-(1-carboxyvinyl)-D-glucosamine. Phosphoenolpyruvate + UDP-N-acetyl-alpha-D-glucosamine <=> UDP-N-acetyl-3-(1-carboxyvinyl)-D-glucosamine + Orthophosphate (R00660, EC 2.5.1.7). Catalysed by UDP-N-acetylglucosamine 1-carboxyvinyltransferase: murA (M28_Spy0562), murZ (M28_Spy1099).
(6) UDP-N-acetyl-3-(1-carboxyvinyl)-D-glucosamine => UDP-N-acetylmuramate. UDP-N-acetylmuramate + NAD+ <=> UDP-N-acetyl-3-(1-carboxyvinyl)-D-glucosamine + NADH + H+ (R03191, EC 1.3.1.98). Catalysed by UDP-N-acetylmuramate dehydrogenase: murB (M28_Spy0802). Alternatively: UDP-N-acetylmuramate + NADP+ <=> UDP-N-acetyl-3-(1-carboxyvinyl)-D-glucosamine + NADPH + H+ (R03192, EC 1.3.1.98). Catalysed by UDP-N-acetylmuramate dehydrogenase: murB.

dTDP-L-Rha biosynthesis, Glc-1P => dTDP-L-Rha (module M00793, complete in this genome):
(1) D-Glucose 1-phosphate => dTDP-glucose. dTTP + D-Glucose 1-phosphate <=> Diphosphate + dTDP-glucose (R02328, EC 2.7.7.24). Catalysed by glucose-1-phosphate thymidylyltransferase: cpsFO (M28_Spy0714).
(2) dTDP-glucose => dTDP-4-oxo-6-deoxy-D-glucose. dTDP-glucose <=> dTDP-4-oxo-6-deoxy-D-glucose + H2O (R06513, EC 4.2.1.46). Catalysed by dTDP-glucose 4,6-dehydratase: cpsFQ (M28_Spy0716).
(3) dTDP-4-oxo-6-deoxy-D-glucose <=> dTDP-4-dehydro-beta-L-rhamnose (R06514, EC 5.1.3.13). Catalysed by dTDP-4-dehydrorhamnose 3,5-epimerase: cpsFP (M28_Spy0715).
(4) dTDP-4-dehydro-beta-L-rhamnose => dTDP-L-rhamnose. dTDP-L-rhamnose + NADP+ <=> dTDP-4-dehydro-beta-L-rhamnose + NADPH + H+ (R02777, EC 1.1.1.133). Catalysed by dTDP-4-dehydrorhamnose reductase: rmlD (M28_Spy0581).

UDP-Glc biosynthesis, Glc => UDP-Glc (module M00549, complete in this genome):
(1) alpha-D-Glucose => alpha-D-Glucose 6-phosphate. ATP + alpha-D-Glucose <=> ADP + alpha-D-Glucose 6-phosphate (R01786, EC 2.7.1.2). Catalysed by glucokinase: glcK (M28_Spy1196).
(2) alpha-D-Glucose 6-phosphate => D-Glucose 1-phosphate. D-Glucose 1-phosphate <=> alpha-D-Glucose 6-phosphate (R00959, EC 5.4.2.2). Catalysed by phosphoglucomutase: pgmA (M28_Spy0910), M28_Spy1174.
(3) D-Glucose 1-phosphate => UDP-glucose. UTP + D-Glucose 1-phosphate <=> Diphosphate + UDP-glucose (R00289, EC 2.7.7.9). Catalysed by UTP--glucose-1-phosphate uridylyltransferase: hasC.2 (M28_Spy0187), hasC (M28_Spy1886).

Further reactions:
* D-Fructose 6-phosphate <=> D-Mannose 6-phosphate. D-Mannose 6-phosphate <=> D-Fructose 6-phosphate (R00772, EC 5.3.1.8). Catalysed by mannose-6-phosphate isomerase: pmi (M28_Spy1525).
* UDP-glucose => UDP-glucuronate. UDP-glucose + H2O + 2 NAD+ <=> UDP-glucuronate + 2 NADH + 2 H+ (R00286, EC 1.1.1.22). Catalysed by UDPglucose 6-dehydrogenase: M28_Spy0437, hasB (M28_Spy1885).
* alpha-D-Glucose 6-phosphate <=> D-Fructose 6-phosphate (R13199, EC 5.3.1.9). Catalysed by glucose-6-phosphate isomerase: pgi (M28_Spy0183).
* D-Fructose => D-Fructose 6-phosphate. ATP + D-Fructose <=> ADP + D-Fructose 6-phosphate (R00760, EC 2.7.1.4). Catalysed by fructokinase: scrK (M28_Spy1526).

Modules complete in this genome:
* UDP-Glc biosynthesis, Glc => UDP-Glc (M00549)
* dTDP-L-Rha biosynthesis, Glc-1P => dTDP-L-Rha (M00793)
* UDP-GlcNAc biosynthesis, prokaryotes, Fru-6P => UDP-GlcNAc (M00909)
* UDP-MurNAc biosynthesis, Fru-6P => UDP-MurNAc (M00995)
